molybdenum cofactor biosynthesis in Mitsuokella multacida DSM 20544
Subsystem of . (ModelSEED/MicrobiomeNotebooks), a genome-scale metabolic model of Mitsuokella multacida DSM 20544. It holds 5 reactions and 6 genes.
The model file names no subsystems; reactions are grouped by the subsystem or pathway that their identifiers have in BiGG, VMH, KEGG or MetaCyc, so a group may be only a fragment of its pathway.

1. ATP phosphohydrolase (molybdate-importing), EC 3.6.3.29, 3.A.1.8.-
   H2O [cytosol] + ATP [cytosol] + Molybdate [extracellular] -> ADP [cytosol] + Phosphate [cytosol] + H+ [cytosol] + Molybdate [cytosol]
   Genes: JACGKO_09140

2. adenylyl-molybdopterin:molybdate molybdate transferase (AMP-forming), EC 2.10.1.1
   H+ + Molybdate + 5'-O-{[({[(5aR,8R,9aR)-2-amino-4-oxo-6-sulfanyl-7-sulfido-3,5,5a,8,9a,10-hexahydro-4H-pyrano[3,2-g]pteridin-8-yl]methoxy}phosphinato)oxy]phosphinato}adenosine -> H2O + AMP + Mo-molybdopterin  (cytosol)
   Genes: JACGKO_01725 or JACGKO_01730

3. [c0], EC 4.6.1.17
   H2O + (8S)-3',8-cyclo-7,8-dihydroguanosine 5'-triphosphate <-> PPi + 8-amino-2,12,12-trihydroxy-4,4a,5a,6,9,10,11,11a,12,12a-decahydro-[1,3,2]dioxaphosphinino[4',5':5,6]pyrano[3,2-g]pteridine 2-oxide  (cytosol)
   Genes: JACGKO_10560

4. adenylyltransferase and sulfurtransferase MOCS3, EC 2.7.7.80
   PPi + Carboxyadenylated-MPT-synthases -> ATP + MPT-Synthases [c0]  (cytosol)
   Genes: JACGKO_09215

5. ATP:molybdopterin adenylyltransferase, EC 2.7.7.75
   ATP + Molybdopterin <-> PPi + 5'-O-{[({[(5aR,8R,9aR)-2-amino-4-oxo-6-sulfanyl-7-sulfido-3,5,5a,8,9a,10-hexahydro-4H-pyrano[3,2-g]pteridin-8-yl]methoxy}phosphinato)oxy]phosphinato}adenosine  (cytosol)
   Genes: JACGKO_01740